One subsystem of AGORA2 Bacillus cereus MSX A1, a genome-scale metabolic model of Bacillus cereus MSX A1, version 2.01: 6 reactions and 5 genes.

- Cyanate + Water → Carbamate in the cytosol. carbamate hydro-lyase (EC 4.2.1.104), encoded by WP_029443571.1 or II5_RS27125.
- Carbamate + 2 proton ⇌ Carbon dioxide + Ammonium in the cytosol. carbamate hydro-lyase (EC 4.2.1.104), encoded by II5_RS27125 or WP_029443571.1.
- Cyanate + proton + Bicarbonate ⇌ Carbamate + Carbon dioxide in the cytosol. Cyanate C-N-lyase, encoded by WP_029443571.1 or II5_RS27125.
- Water + Nicotinamide adenine dinucleotide + Ammonium ⇌ 2 proton + Hydroxylamine + Nicotinamide adenine dinucleotide - reduced in the cytosol. NADH:hydroxylamine oxidoreductase, encoded by II5_RS08000 or WP_002082429.1.
- Nicotinamide adenine dinucleotide - reduced + 2 Nitric oxide + 2 O2 → proton + Nicotinamide adenine dinucleotide + 2 Nitrate in the cytosol. nitric oxide dioxygenase (EC 1.14.12.17), encoded by 1053220.3.3590_87.peg.
- Nicotinamide adenine dinucleotide phosphate - reduced + 2 Nitric oxide + 2 O2 → proton + Nicotinamide adenine dinucleotide phosphate + 2 Nitrate in the cytosol. nitric oxide dioxygenase (EC 1.14.12.17), encoded by 1053220.3.3590_87.peg.

Genes: WP_029443571.1, II5_RS27125, II5_RS08000, WP_002082429.1, 1053220.3.3590_87.peg

Subsystem: Nitrogen metabolism